Transport [c, vm] in Saccharomyces cerevisiae S288C
Subsystem of Model Exported from COBRA Toolbox (hongzhonglu/yeast_GEM_multi_omics_analysis), a genome-scale metabolic model of Saccharomyces cerevisiae S288C. It holds 13 reactions.

1. H2O transport, cytoplasm-vacuolar membrane
   H2O (s_0803) <=> H2O (s_2976)  (cytoplasm)

2. H+ transport, cytoplasm-vacuolar membrane
   H+ (s_0794) <=> H+ (s_3164)  (cytoplasm)

3. ATP transport, cytoplasm-vacuolar membrane
   ATP (s_0434) <=> ATP (s_3341)  (cytoplasm)

4. ADP transport, cytoplasm-vacuolar membrane
   ADP (s_0394) <=> ADP (s_3342)  (cytoplasm)

5. carbon dioxide transport, cytoplasm-vacuolar membrane
   CO2 (s_0456) <=> CO2 (s_3165)  (cytoplasm)

6. 1-phosphatidyl-1D-myo-inositol 3,5-bisphosphate (1-16:0, 2-16:1) transport, vacuolar membrane-cytoplasm
   1-phosphatidyl-1D-myo-inositol 3,5-bisphosphate (1-16:0, 2-16:1) (s_3416) <=> 1-phosphatidyl-1D-myo-inositol 3,5-bisphosphate (1-16:0, 2-16:1) (s_3600)  (cytoplasm)

7. 1-phosphatidyl-1D-myo-inositol 3,5-bisphosphate (1-16:1, 2-16:1) transport, vacuolar membrane-cytoplasm
   1-phosphatidyl-1D-myo-inositol 3,5-bisphosphate (1-16:1, 2-16:1) (s_3417) <=> 1-phosphatidyl-1D-myo-inositol 3,5-bisphosphate (1-16:1, 2-16:1) (s_3601)  (cytoplasm)

8. 1-phosphatidyl-1D-myo-inositol 3,5-bisphosphate (1-18:0, 2-16:1) transport, vacuolar membrane-cytoplasm
   1-phosphatidyl-1D-myo-inositol 3,5-bisphosphate (1-18:0, 2-16:1) (s_3418) <=> 1-phosphatidyl-1D-myo-inositol 3,5-bisphosphate (1-18:0, 2-16:1) (s_3602)  (cytoplasm)

9. 1-phosphatidyl-1D-myo-inositol 3,5-bisphosphate (1-18:1, 2-16:1) transport, vacuolar membrane-cytoplasm
   1-phosphatidyl-1D-myo-inositol 3,5-bisphosphate (1-18:1, 2-16:1) (s_3419) <=> 1-phosphatidyl-1D-myo-inositol 3,5-bisphosphate (1-18:1, 2-16:1) (s_3603)  (cytoplasm)

10. 1-phosphatidyl-1D-myo-inositol 3,5-bisphosphate (1-16:0, 2-18:1) transport, vacuolar membrane-cytoplasm
   1-phosphatidyl-1D-myo-inositol 3,5-bisphosphate (1-16:0, 2-18:1) (s_3420) <=> 1-phosphatidyl-1D-myo-inositol 3,5-bisphosphate (1-16:0, 2-18:1) (s_3604)  (cytoplasm)

11. 1-phosphatidyl-1D-myo-inositol 3,5-bisphosphate (1-16:1, 2-18:1) transport, vacuolar membrane-cytoplasm
   1-phosphatidyl-1D-myo-inositol 3,5-bisphosphate (1-16:1, 2-18:1) (s_3421) <=> 1-phosphatidyl-1D-myo-inositol 3,5-bisphosphate (1-16:1, 2-18:1) (s_3605)  (cytoplasm)

12. 1-phosphatidyl-1D-myo-inositol 3,5-bisphosphate (1-18:0, 2-18:1) transport, vacuolar membrane-cytoplasm
   1-phosphatidyl-1D-myo-inositol 3,5-bisphosphate (1-18:0, 2-18:1) (s_3422) <=> 1-phosphatidyl-1D-myo-inositol 3,5-bisphosphate (1-18:0, 2-18:1) (s_3606)  (cytoplasm)

13. 1-phosphatidyl-1D-myo-inositol 3,5-bisphosphate (1-18:1, 2-18:1) transport, vacuolar membrane-cytoplasm
   1-phosphatidyl-1D-myo-inositol 3,5-bisphosphate (1-18:1, 2-18:1) (s_3423) <=> 1-phosphatidyl-1D-myo-inositol 3,5-bisphosphate (1-18:1, 2-18:1) (s_3607)  (cytoplasm)